One subsystem of v7_tac125_gg_growth_bounds (mdziurzynski/tac125_to_pytfa), a genome-scale metabolic model of an organism or community that the file does not name: 18 reactions and 12 genes.
The model file names no subsystems; reactions are grouped by the subsystem or pathway that their identifiers have in BiGG, VMH, KEGG or MetaCyc, so a group may be only a fragment of its pathway.

- Acetyl-CoA + Hexanoyl-CoA <=> CoA + 3-Oxooctanoyl-CoA in the cytosol. Hexanoyl-CoA:acetyl-CoA C-acyltransferase (EC 2.3.1.16), encoded by PSHA_RS00050 or PSHA_RS07160 or (PSHA_RS04435 and PSHA_RS10500).
- NAD + (S)-Hydroxyoctanoyl-CoA <=> NADH + H+ + 3-Oxooctanoyl-CoA in the cytosol. (S)-Hydroxyoctanoyl-CoA:NAD+ oxidoreductase (EC 1.1.1.35), encoded by PSHA_RS00055 and PSHA_RS04715 and PSHA_RS01980 and PSHA_RS07180.
- (S)-3-Hydroxytetradecanoyl-CoA <=> H2O + (2E)-Tetradecenoyl-CoA in the cytosol. (S)-3-Hydroxytetradecanoyl-CoA hydro-lyase (EC 4.2.1.17), encoded by (PSHA_RS03500 and PSHA_RS04410 and PSHA_RS04420) or (PSHA_RS00055 and PSHA_RS04715) or PSHA_RS12215.
- NAD + (S)-3-Hydroxyhexadecanoyl-CoA <=> NADH + H+ + 3-Oxopalmitoyl-CoA in the cytosol. (S)-3-Hydroxyhexadecanoyl-CoA:NAD+ oxidoreductase (EC 1.1.1.35), encoded by PSHA_RS00055 and PSHA_RS04715 and PSHA_RS01980 and PSHA_RS07180.
- Acetyl-CoA + Myristoyl-CoA <=> CoA + 3-Oxopalmitoyl-CoA in the cytosol. myristoyl-CoA:acetylCoA C-myristoyltransferase (EC 2.3.1.16), encoded by PSHA_RS00050 or PSHA_RS07160 or (PSHA_RS04435 and PSHA_RS10500).
- Acetyl-CoA + Lauroyl-CoA <=> CoA + 3-Oxotetradecanoyl-CoA in the cytosol. Lauroyl-CoA:acetyl-CoA C-acyltransferase (EC 2.3.1.16), encoded by PSHA_RS00050 or PSHA_RS07160 or (PSHA_RS04435 and PSHA_RS10500).
- NAD + (S)-3-Hydroxytetradecanoyl-CoA <=> NADH + H+ + 3-Oxotetradecanoyl-CoA in the cytosol. (S)-3-Hydroxytetradecanoyl-CoA:NAD+ oxidoreductase (EC 1.1.1.35), encoded by PSHA_RS00055 and PSHA_RS04715 and PSHA_RS01980 and PSHA_RS07180.
- NAD + (S)-3-Hydroxydodecanoyl-CoA <=> NADH + H+ + 3-Oxododecanoyl-CoA in the cytosol. (S)-3-Hydroxydodecanoyl-CoA:NAD+ oxidoreductase (EC 1.1.1.35), encoded by PSHA_RS00055 and PSHA_RS04715 and PSHA_RS01980 and PSHA_RS07180.
- Acetyl-CoA + Decanoyl-CoA <=> CoA + 3-Oxododecanoyl-CoA in the cytosol. Decanoyl-CoA:acetyl-CoA C-acyltransferase (EC 2.3.1.16), encoded by PSHA_RS00050 or PSHA_RS07160 or (PSHA_RS04435 and PSHA_RS10500).
- NAD + (S)-Hydroxydecanoyl-CoA <=> NADH + H+ + 3-Oxodecanoyl-CoA in the cytosol. (S)-Hydroxydecanoyl-CoA:NAD+ oxidoreductase (EC 1.1.1.35), encoded by PSHA_RS00055 and PSHA_RS04715 and PSHA_RS01980 and PSHA_RS07180.
- Acetyl-CoA + Octanoyl-CoA <=> CoA + 3-Oxodecanoyl-CoA in the cytosol. Octanoyl-CoA:acetyl-CoA C-acyltransferase (EC 2.3.1.16), encoded by PSHA_RS00050 or PSHA_RS07160 or (PSHA_RS04435 and PSHA_RS10500).
- (S)-Hydroxyhexanoyl-CoA <=> H2O + (2E)-Hexenoyl-CoA in the cytosol. (S)-Hydroxyhexanoyl-CoA hydro-lyase (EC 4.2.1.17), encoded by (PSHA_RS03500 and PSHA_RS04410 and PSHA_RS04420) or (PSHA_RS00055 and PSHA_RS04715) or PSHA_RS12215.
- (S)-Hydroxydecanoyl-CoA <=> H2O + (2E)-Decenoyl-CoA in the cytosol. (S)-Hydroxydecanoyl-CoA hydro-lyase (EC 4.2.1.17), encoded by (PSHA_RS03500 and PSHA_RS04410 and PSHA_RS04420) or (PSHA_RS00055 and PSHA_RS04715) or PSHA_RS12215.
- Acetyl-CoA + Butyryl-CoA <=> CoA + 3-Oxohexanoyl-CoA in the cytosol. Acetyl-CoA:acetyl-CoA C-acetyltransferase (EC 2.3.1.9), encoded by PSHA_RS00050 or PSHA_RS07160 or (PSHA_RS04435 and PSHA_RS10500).
- NAD + (S)-Hydroxyhexanoyl-CoA <=> NADH + H+ + 3-Oxohexanoyl-CoA in the cytosol. (S)-Hydroxyhexanoyl-CoA:NAD+ oxidoreductase (EC 1.1.1.35), encoded by PSHA_RS00055 and PSHA_RS04715 and PSHA_RS01980 and PSHA_RS07180.
- (S)-3-Hydroxyhexadecanoyl-CoA <=> H2O + (2E)-Hexadecenoyl-CoA in the cytosol. (S)-3-Hydroxyhexadecanoyl-CoA hydro-lyase (EC 4.2.1.17), encoded by (PSHA_RS03500 and PSHA_RS04410 and PSHA_RS04420) or (PSHA_RS00055 and PSHA_RS04715) or PSHA_RS12215.
- (S)-3-Hydroxydodecanoyl-CoA <=> H2O + (2E)-Dodecenoyl-CoA in the cytosol. (S)-3-Hydroxydodecanoyl-CoA hydro-lyase (EC 4.2.1.17), encoded by (PSHA_RS03500 and PSHA_RS04410 and PSHA_RS04420) or (PSHA_RS00055 and PSHA_RS04715) or PSHA_RS12215.
- (S)-Hydroxyoctanoyl-CoA <=> H2O + (2E)-Octenoyl-CoA in the cytosol. (S)-Hydroxyoctanoyl-CoA hydro-lyase (EC 4.2.1.17), encoded by (PSHA_RS03500 and PSHA_RS04410 and PSHA_RS04420) or (PSHA_RS00055 and PSHA_RS04715) or PSHA_RS12215.

Subsystem: Fatty acid elongation